One subsystem of EMBL GEMs Staphylococcus cohnii subsp cohnii 532, a genome-scale metabolic model of Staphylococcus cohnii subsp cohnii 532: 3 reactions and 6 genes.
The model file names no subsystems; reactions are grouped by the subsystem or pathway that their identifiers have in BiGG, VMH, KEGG or MetaCyc, so a group may be only a fragment of its pathway.

reaction | equation | compartment | EC | gene rule | PMID
Glutamine synthetase | ATP + L-Glutamate + Ammonium => ADP + L-Glutamine + H+ + Phosphate | cytosol | 6.3.1.2 | WP_046208586.1 | -
Glutamate synthase  NADH2 | 2-Oxoglutarate + L-Glutamine + H+ + NADH => 2 L-Glutamate + NAD+ | cytosol | 1.4.1.14 | (WP_046206992.1 and WP_046206993.1) or (WP_046206992.1 and WP_046208801.1) | -
Glutamate dehydrogenase  NAD | L-Glutamate + H2O + NAD+ => 2-Oxoglutarate + H+ + NADH + Ammonium | cytosol | 1.4.1.4 | WP_019469653.1 or WP_046207239.1 | -

Genes: WP_046208586.1, WP_019469653.1, WP_046207239.1, WP_046206992.1, WP_046206993.1, WP_046208801.1

Subsystem: Glutamate metabolism